Glutamate metabolism in Mycobacterium avium subsp paratuberculosis K 10
Subsystem of EMBL GEMs Mycobacterium avium subsp paratuberculosis K 10, a genome-scale metabolic model of Mycobacterium avium subsp paratuberculosis K 10. It holds 4 reactions and 8 genes.
The model file names no subsystems; reactions are grouped by the subsystem or pathway that their identifiers have in BiGG, VMH, KEGG or MetaCyc, so a group may be only a fragment of its pathway.

1. Glutamine synthetase (GLNS), EC 6.3.1.2
   ATP + L-Glutamate + Ammonium -> ADP + L-Glutamine + H+ + Phosphate  (cytosol)
   Genes: WP_003872332.1 and WP_003872336.1 and WP_003877940.1 and WP_003878694.1

2. Glutamate synthase (NADPH) (GLUSy), EC 1.4.1.13
   2-Oxoglutarate + L-Glutamine + H+ + NADPH -> 2 L-Glutamate + NADP+  (cytosol)
   Genes: WP_003872116.1 and WP_010948765.1

3. Glutamate Decarboxylase (GLUDC), EC 4.1.1.15
   L-Glutamate + H+ -> 4-Aminobutanoate + CO2  (cytosol)
   Genes: WP_003873418.1

4. Glutamate dehydrogenase  NAD (GLUDxi), EC 1.4.1.4
   L-Glutamate + H2O + NAD+ -> 2-Oxoglutarate + H+ + NADH + Ammonium  (cytosol)
   Genes: WP_003877439.1

Genes: WP_003872332.1, WP_003872336.1, WP_003877940.1, WP_003878694.1, WP_003873418.1, WP_003877439.1, WP_003872116.1, WP_010948765.1